iJO1366 (dn8-bit/Muacc): Transport
Organism: Escherichia coli str. K-12 substr. MG1655
4 reactions.

reaction | equation | compartment | EC | gene rule | PMID
muconate transport via diffusion (extracellular to periplasm) | cis,cis-Muconate [extracellular] <-> cis,cis-Muconate [periplasm] | several | - | - | -
muconate transport via diffusion ( periplasm) | cis,cis-Muconate [periplasm] <-> cis,cis-Muconate [cytoplasm] | several | - | - | -
catechol transport via diffusion (extracellular to periplasm) | Catechol [extracellular] <-> Catechol [periplasm] | several | - | - | -
catechol transport via diffusion ( periplasm) | Catechol [periplasm] <-> Catechol [cytoplasm] | several | - | - | -